PRPP Biosynthesis (SMP0427116)

Organism: Methylobacterium radiotolerans JCM 2831
Category: Metabolite Pathway / Metabolic
Propagated by homology from SMP0000926

Summary
The biosynthesis of phosphoribosyl pyrophosphate begins as a product of the pentose phosphate and D-ribose 5-phosphate interaction. When catalyzed with a phosphopentomutase, the product is a ribose 1-phosphate. Ribose 1-phosphate can interact spontaneously with ATP resulting in a release of hydrogen ion, ADP and a ribose 1,5-biphosphate. Ribose 1,5-biphosphate is then phosphorylated through a ribose 1,5-bisphosphokinase resulting in the release of ADP and phosphoribosyl pyrophosphate. Phosphoribosyl pyrophosphate will then participate in the purine nucleotides de novo biosynthesis pathway. Alternatively pentose phosphate and D-ribose 5-phosphate's interaction can be phosphorylated through an ATP driven ribose-phosphate diphosphokinase resulting in a release of a hydrogen ion, an AMP and a phosphoribosyl pyrophosphate which will again participate in the purine nucleotides de novo biosynthesis pathway.